One subsystem of Clostridium butyricum E4 str. BoNT E BL5262 (cgj-tang/MAMBO_MCMC_run), a genome-scale metabolic model of Clostridium butyricum E4 str. BoNT E BL5262: 5 reactions and 7 genes.
The model file names no subsystems; reactions are grouped by the subsystem or pathway that their identifiers have in BiGG, VMH, KEGG or MetaCyc, so a group may be only a fragment of its pathway.

reaction | equation | compartment | EC | gene rule | PMID
D-Fructose-6-phosphate D-erythrose-4-phosphate-lyase | D-Fructose 6-phosphate + hydrogenphosphate → Acetyl phosphate + D-Erythrose 4-phosphate + Water | cytosol | 4.1.2.22 | g.2662.peg.3094 [g342] | -
D-Fructose 1-phosphate D-glyceraldehyde-3-phosphate-lyase | D-Fructose 1-phosphate ⇌ Dihydroxyacetone phosphate + D-Glyceraldehyde | cytosol | 4.1.2.13 | g.2662.peg.1948 [g343] | -
GDP-L-fucose synthase | GDP-4-dehydro-6-deoxy-alpha-D-mannose(2-) + proton + Nicotinamide adenine dinucleotide phosphate - reduced → GDP-L-fucose(2-) + Nicotinamide adenine dinucleotide phosphate | cytosol | 1.1.1.271 | g.2662.peg.1676 [g393] | -
mannose-1-phosphate guanylyltransferase | GTP + proton + D-Mannose 1-phosphate → GDP-alpha-D-mannose(2-) + Diphosphate | cytosol | 2.7.7.13 | g.2662.peg.1424 [g536] | -
Alpha-galactosidase (EC 3.2.1.22) | Water + mannotriose (beta-1,4) ⇌ D-Galactose + Melibiose | cytosol | 3.2.1.22 | g.2662.peg.3163 [g379] or g.2662.peg.3590 [g380] or g.2662.peg.2538 [g381] | -

Subsystem: Fructose and mannose metabolism